YL44 (AGStecher/OMM12-Resource): TCA cycle II (plants and fungi)
Organism: Akkermansia muciniphila
19 reactions and 9 genes.

- NAD + L-Malate <=> H+ + NADH + Oxaloacetate in the cytosol. (S)-malate:NAD+ oxidoreductase (EC 1.1.1.37), encoded by QQR33525_1.
- H2O + Acetyl-CoA + Oxaloacetate => H+ + CoA + Citrate in the cytosol. acetyl-CoA:oxaloacetate C-acetyltransferase (thioester-hydrolysing) (EC 2.3.3.3, 2.3.3.16, 2.3.3.1, 4.1.3.7), encoded by QQR33648_1.
- Citrate <=> Isocitrate in the cytosol. citrate hydroxymutase (EC 4.2.1.3, 4.2.1.4), encoded by QQR33057_1.
- NAD + Isocitrate => CO2 + NADH + 2-Oxoglutarate in the cytosol. Isocitrate:NAD+ oxidoreductase (decarboxylating) (EC 1.1.1.87, 1.1.1.286), no gene assigned.
- Isocitrate <=> H2O + cis-Aconitate in the cytosol. isocitrate hydro-lyase (cis-aconitate-forming) (EC 4.2.1.3, 4.2.1.4), encoded by QQR33057_1.
- Citrate <=> H2O + cis-Aconitate in the cytosol. citrate hydro-lyase (cis-aconitate-forming) (EC 4.2.1.3, 4.2.1.4), encoded by QQR33057_1.
- D-threo-Isocitric acid <=> H2O + cis-Aconitate in the cytosol. isocitrate hydro-lyase (cis-aconitate-forming) (EC 4.2.1.3, 4.2.1.4), encoded by QQR33057_1.
- D-erythro-Isocitric acid <=> H2O + cis-Aconitate in the cytosol. isocitrate hydro-lyase (cis-aconitate-forming) (EC 4.2.1.3, 4.2.1.4), encoded by QQR33057_1.
- Citrate <=> D-threo-Isocitric acid in the cytosol. citrate hydroxymutase (EC 4.2.1.3, 4.2.1.4), encoded by QQR33057_1.
- Citrate <=> D-erythro-Isocitric acid in the cytosol. citrate hydroxymutase (EC 4.2.1.3, 4.2.1.4), encoded by QQR33057_1.
- L-Malate <=> H2O + Fumarate in the cytosol. (S)-malate hydro-lyase (fumarate-forming) (EC 4.2.1.2), encoded by QQR34226_1.
- Fumarate + Menaquinol 8 => Succinate + Menaquinone 8 in the cytosol. fumarate reductase (EC 1.3.5.1), encoded by QQR33131_1 and (QQR33218_1 or QQR34392_1).
- ATP + CoA + Succinate <=> Phosphate + ADP + Succinyl-CoA in the cytosol. Succinate:CoA ligase (ADP-forming) (EC 6.2.1.5), encoded by QQR33814_1 and QQR33815_1.
- Succinate + Ubiquinone-8 => Fumarate + Ubiquinol-8 in the cytosol. fumarate reductase complex (i.e. FRD, involved in anaerobic respiration, repressed in aerobic respiration) (EC 1.3.5.1), encoded by QQR33218_1 or QQR34392_1.
- Fumarate + 2-Demethylmenaquinol 8 => Succinate + 2-Demethylmenaquinone 8 in the cytosol. fumarate reductase (EC 1.3.5.1), encoded by QQR33131_1 and (QQR33218_1 or QQR34392_1).
- Succinate + Ubiquinone-6 => Fumarate + Ubiquinol-6 in the cytosol. Succinic dehydrogenase (EC 1.3.5.1), encoded by QQR33218_1 or QQR34392_1.
- Fumarate [cytosol] + mql7 [extracellular space] <=> Succinate [cytosol] + Menaquinone 7 [extracellular space]. succinate dehydrogenase (menaquinol 7:0 proton) (EC 1.3.5.1), encoded by QQR33131_1 and (QQR33218_1 or QQR34392_1).
- Fumarate [cytosol] + methymenaquinol 7 [extracellular space] => Succinate [cytosol] + methylmenaquinone 7 [extracellular space]. succinate dehydrogenase (methylmenaquinol 7: 0proton) (EC 1.3.5.1), encoded by QQR33131_1 and (QQR33218_1 or QQR34392_1).
- H+ + ATP + CoA + Itaconate <=> Phosphate + ADP + Itaconyl-CoA in the cytosol. Itaconate:CoA ligase (ADP-forming) (EC 6.2.1.5), encoded by QQR33814_1 and QQR33815_1.